beta-Lactam resistance - Paraburkholderia phytofirmans OLGA172
KEGG pathway buz01501
Organism: Paraburkholderia phytofirmans OLGA172 (Prokaryotes > Bacteria > Betaproteobacteria > Paraburkholderia)
The steps and any description are KEGG's general ones. This genome's genes are matched to them by orthology.
Class: Human Diseases > Drug resistance: antimicrobial

## Interactions and regulation (reference wiring, genes placed by orthology)
  Key: -> activation, -| inhibition, => induced expression, =| repressed expression, --- binding, -+- dissociation, ..> indirect effect, -/- lost interaction, ... state change.
  AYM40_25950 [ompU]/AYM40_28995 [ompU]/AYM40_30545 [ompU] -> beta-Lactam antibiotics
  beta-Lactam antibiotics -| AYM40_08885 [mrcA] group (AYM40_08885 [mrcA], AYM40_26850 [mrcA], AYM40_10640 [mrcA], AYM40_18735 [mrcA]); AYM40_00355 [mrdA]; AYM40_31980 [ftsI]/AYM40_18155 [ftsI]; the complex of AYM40_16945 [acrB]/AYM40_32610 [acrB]/AYM40_08415 [acrB] + AYM40_16950 [acrA]/AYM40_32605 [acrA] + AYM40_06470 [tolC] group (AYM40_06470 [tolC], AYM40_32285 [tolC], AYM40_16940 [oprM], AYM40_33825 [oprM])
  beta-Lactam antibiotics -> AYM40_00415 [ampG]; oppB group (oppB, oppD, AYM40_31645 [oppA], AYM40_31655 [oppC], AYM40_31665 [oppF]) (indirect effect)
  oppB group -> AYM40_14615 [nagZ] (indirect effect)
  AYM40_00415 [ampG] -> AYM40_14615 [nagZ] (indirect effect)
  AYM40_33775 [penP] -| beta-Lactam antibiotics

## Genes
  AYM40_25950: porin [K08720]
  AYM40_28995: porin [K08720]
  AYM40_30545: hypothetical protein [K08720]
  AYM40_00415: AmpG family muropeptide MFS transporter [K08218]
  AYM40_14615: beta-hexosaminidase [K01207; EC 3.2.1.52]
  AYM40_31645: peptide ABC transporter substrate-binding protein [K15580]
  oppB (AYM40_31650): oligopeptide transporter permease [K15581]
  AYM40_31655: peptide ABC transporter permease [K15582]
  oppD (AYM40_31660): oligopeptide transporter ATP-binding component [K15583]
  AYM40_31665: peptide ABC transporter ATP-binding protein [K10823]
  AYM40_33775: class A beta-lactamase [K17836; EC 3.5.2.6]
  AYM40_16950: efflux transporter periplasmic adaptor subunit [K03585]
  AYM40_32605: efflux transporter periplasmic adaptor subunit [K03585]
  AYM40_16945: multidrug transporter [K18138]
  AYM40_32610: acriflavine resistance protein B [K18138]
  AYM40_08415: RND transporter [K18138]
  AYM40_16940: multidrug transporter [K18139]
  AYM40_33825: hypothetical protein [K18139]
  AYM40_06470: hypothetical protein [K12340]
  AYM40_32285: RND transporter [K12340]
  AYM40_08885: penicillin-binding protein [K05366; EC 2.4.99.28, 3.4.16.4]
  AYM40_26850: penicillin-binding protein [K05366; EC 2.4.99.28, 3.4.16.4]
  AYM40_10640: penicillin-binding protein [K05366; EC 2.4.99.28, 3.4.16.4]
  AYM40_18735: penicillin-binding protein [K05366; EC 2.4.99.28, 3.4.16.4]
  AYM40_00355: penicillin-binding protein [K05515; EC 3.4.16.4]
  AYM40_31980: cell division protein [K03587; EC 3.4.16.4]
  AYM40_18155: cell division protein [K03587; EC 3.4.16.4]
